AGORA2 Bacillus cereus BAG6O 1: Glyoxylate and dicarboxylate metabolism
Organism: Bacillus cereus BAG6O 1
14 reactions and 28 genes.

- 2-Hydroxy-3-oxoadipate + CO2 ⇌ 2-Oxoglutarate + glyoxylate + H+ in the cytosol. 2-Hydroxy-3-oxoadipate glyoxylate-lyase (carboxylating), encoded by WP_001059229.1 or IEK_RS03410.
- Oxidized ferredoxin + 2 L-glutamate ⇌ 2-Oxoglutarate + Reduced ferredoxin + L-glutamine in the cytosol. glu-L[c]:ferredoxin oxidoreductase (transaminating) (EC 1.4.7.1), encoded by 1053192.3.1944_5.peg.
- glyoxylate + H2O + NAD+ → 2 H+ + NADH + oxalate(2-) in the cytosol. Glyoxylate Oxidase, encoded by IEK_RS22105 or IEK_RS10090 or IEK_RS20610 or WP_000227308.1 or IEK_RS26320 or WP_000716471.1 or WP_000028365.1.
- CoA + glyoxylate + NADP+ ⇌ NADPH + oxalyl-CoA in the cytosol. Glyoxylate:NADP+ oxidoreductase (CoA-oxalylating), encoded by WP_001081119.1 or WP_000840632.1.
- CoA + H+ + L-malate ⇌ Acetyl-CoA + glyoxylate + H2O in the cytosol. Glyoxylate synthase, reversible (EC 2.3.3.9), encoded by 1053192.3.4366_44.peg.
- glyoxylate + H+ + NADH → glycolate + NAD+ in the cytosol. Glycolate dehydrogenase (NAD) (EC 1.1.1.26), encoded by ((IEK_RS19925 or IEK_RS03160) and (IEK_RS03160 or IEK_RS19925)) or (IEK_RS03160 or IEK_RS19925).
- glycolaldehyde + H2O + NAD+ ⇌ glycolate + 2 H+ + NADH in the cytosol. Glycolaldehyde dehydrogenase (EC 1.2.1.21), no gene assigned.
- glycolate + O2 → glyoxylate + Hydrogen peroxide in the cytosol. Glycolate oxidase (EC 1.1.3.15), encoded by WP_000209622.1 or (unknown gene and IEK_RS20555).
- glyoxylate + H+ + NADPH → glycolate + NADP+ in the cytosol. Glycolate Dehydrogenase (NADP) (EC 1.1.1.79), encoded by (IEK_RS03160 or IEK_RS19925) and (IEK_RS19925 or IEK_RS03160).
- (R)-3-hydroxybutanoyl-CoA(4-) + NADP+ ⇌ Acetoacetyl-CoA + H+ + NADPH in the cytosol. (R)-3-Hydroxybutanoyl-CoA:NADP+ oxidoreductase, encoded by (IEK_RS20455 or WP_000250411.1) or (IEK_RS20455 or WP_000250411.1).
- Formate + NAD+ → CO2 + NADH in the cytosol. Formate Dehydrogenase (EC 1.2.1.2), encoded by (IEK_RS09995 or IEK_RS23815) or (IEK_RS23820 or IEK_RS10010).
- 2-phosphonatoglycolate(3-) + H2O → glycolate + phosphate in the cytosol. Phosphoglycolate Phosphatase (EC 3.1.3.18), encoded by WP_000101563.1 or IEK_RS16445 or WP_000288768.1 or WP_001024225.1.
- 2-Hydroxy-3-oxopropanoate + H+ + NADH → D-glycerate + NAD+ in the cytosol. tartronate semialdehyde reductase irreversible, encoded by IEK_RS07485 or IEK_RS07485.
- 2-Hydroxy-3-oxopropanoate + H+ + NADPH ⇌ D-glycerate + NADP+ in the cytosol. tartronate semialdehyde reductase, NADP (EC 1.1.1.60), encoded by IEK_RS07485 or IEK_RS07485.

Genes: WP_001059229.1, IEK_RS03410, IEK_RS20455, WP_000250411.1, IEK_RS09995, IEK_RS23815, IEK_RS23820, IEK_RS10010, 1053192.3.1944_5.peg, IEK_RS22105, IEK_RS10090, IEK_RS20610, WP_000227308.1, IEK_RS26320, WP_000716471.1, WP_000028365.1, WP_001081119.1, WP_000840632.1, 1053192.3.4366_44.peg, IEK_RS19925, IEK_RS03160, WP_000209622.1, IEK_RS20555, WP_000101563.1, IEK_RS16445, WP_000288768.1, WP_001024225.1, IEK_RS07485